Fatty acid biosynthesis (unsaturated) in Homo sapiens
Subsystem of Generic genome-scale metabolic model of Homo sapiens (QuantitativeBiology/ai-hackathon-humangem), a genome-scale metabolic model of Homo sapiens. It holds 32 reactions and 15 genes.

- H+ + malonyl-CoA + oleoyl-CoA => 3-oxo-11-cis-eicosenoyl-CoA + CO2 + CoA in the cytosol. very-long-chain 3-oxoacyl-CoA synthase (malonyl-CoA) (EC 2.3.1.199), encoded by ELOVL5 or ELOVL1 or ELOVL4 or ELOVL3 or ELOVL7 or ELOVL6 or ELOVL2. PMID 10970790.
- 3-oxo-11-cis-eicosenoyl-CoA + H+ + NADPH => 3(S)-hydroxy-11-cis-eicosenoyl-CoA + NADP+ in the cytosol. hydroxysteroid 17-beta dehydrogenase (3-oxo-11-cis-eicosenoyl-CoA) (EC 1.1.1.330), encoded by HSD17B12. PMID 10970790.
- 3(S)-hydroxy-11-cis-eicosenoyl-CoA => H2O + trans,cis-2,11-eicosadienoyl-CoA in the cytosol. very-long-chain (3R)-3-hydroxyacyl-CoA dehydratase (EC 4.2.1.134), encoded by HACD3 or HIGD2A or HACD1 or HACD4 or HACD2. PMID 10970790.
- H+ + NADPH + trans,cis-2,11-eicosadienoyl-CoA => (11Z)-eicosenoyl-CoA + NADP+ in the cytosol. very-long-chain enoyl-CoA reductase (trans,cis-2,11-eicosadienoyl-CoA) (EC 1.3.1.93), encoded by TECR or TECRL. PMID 10970790.
- (11Z)-eicosenoyl-CoA + H+ + malonyl-CoA => 3-oxo-13cis-docosenoyl-CoA + CO2 + CoA in the cytosol. very-long-chain 3-oxoacyl-CoA synthase ((11Z)-eicosenoyl-CoA) (EC 2.3.1.199), encoded by ELOVL5 or ELOVL1 or ELOVL4 or ELOVL3 or ELOVL7 or ELOVL6 or ELOVL2. PMID 10970790.
- 3-oxo-13cis-docosenoyl-CoA + H+ + NADPH => 3(S)-hydroxy-13-cis-docosenoyl-CoA + NADP+ in the cytosol. hydroxysteroid 17-beta dehydrogenase (3-oxo-13cis-docosenoyl-CoA) (EC 1.1.1.330), encoded by HSD17B12. PMID 10970790.
- 3(S)-hydroxy-13-cis-docosenoyl-CoA => H2O + trans,cis-2,13-docosadienoyl-CoA in the cytosol. very-long-chain (3R)-3-hydroxyacyl-CoA dehydratase (EC 4.2.1.134), encoded by HACD3 or HIGD2A or HACD1 or HACD4 or HACD2. PMID 10970790.
- H+ + NADPH + trans,cis-2,13-docosadienoyl-CoA => (13Z)-docosenoyl-CoA + NADP+ in the cytosol. very-long-chain enoyl-CoA reductase (trans,cis-2,13-docosadienoyl-CoA) (EC 1.3.1.93), encoded by TECR or TECRL. PMID 10970790.
- (13Z)-docosenoyl-CoA + H+ + malonyl-CoA => 3-oxo-cis-15-tetracosaenoyl-CoA + CO2 + CoA in the cytosol. very-long-chain 3-oxoacyl-CoA synthase ((13Z)-docosenoyl-CoA) (EC 2.3.1.199), encoded by ELOVL5 or ELOVL1 or ELOVL4 or ELOVL3 or ELOVL7 or ELOVL6 or ELOVL2. PMID 10970790.
- 3-oxo-cis-15-tetracosaenoyl-CoA + H+ + NADPH => 3(S)-hydroxy-cis-15-tetracosaenoyl-CoA + NADP+ in the cytosol. hydroxysteroid 17-beta dehydrogenase (3-oxo-cis-15-tetracosaenoyl-CoA) (EC 1.1.1.330), encoded by HSD17B12. PMID 10970790.
- 3(S)-hydroxy-cis-15-tetracosaenoyl-CoA => H2O + trans,cis-2,15-tetracosadienoyl-CoA in the cytosol. very-long-chain (3R)-3-hydroxyacyl-CoA dehydratase (3(S)-hydroxy-cis-15...) (EC 4.2.1.134), encoded by HACD3 or HIGD2A or HACD1 or HACD4 or HACD2. PMID 10970790.
- H+ + NADPH + trans,cis-2,15-tetracosadienoyl-CoA => (15Z)-tetracosenoyl-CoA + NADP+ in the cytosol. very-long-chain enoyl-CoA reductase (trans,cis-2,15-tetracosadienoyl-CoA) (EC 1.3.1.93), encoded by TECR or TECRL. PMID 10970790.
- (15Z)-tetracosenoyl-CoA + H+ + malonyl-CoA => 3-oxo-hexacosenoyl-CoA + CO2 + CoA in the cytosol. very-long-chain 3-oxoacyl-CoA synthase ((15Z)-tetracosenoyl-CoA) (EC 2.3.1.199), encoded by ELOVL5 or ELOVL1 or ELOVL4 or ELOVL3 or ELOVL7 or ELOVL6 or ELOVL2. PMID 10970790.
- 3-oxo-hexacosenoyl-CoA + H+ + NADPH => 3(S)-hydroxy-hexacosenoyl-CoA + NADP+ in the cytosol. hydroxysteroid 17-beta dehydrogenase (3-oxo-hexacosenoyl-CoA) (EC 1.1.1.330), encoded by HSD17B12. PMID 10970790.
- 3(S)-hydroxy-hexacosenoyl-CoA => H2O + trans,cis-2,17-hexacosadienoyl-CoA in the cytosol. very-long-chain (3R)-3-hydroxyacyl-CoA dehydratase (EC 4.2.1.134), encoded by HACD3 or HIGD2A or HACD1 or HACD4 or HACD2. PMID 10970790.
- H+ + NADPH + trans,cis-2,17-hexacosadienoyl-CoA => hexacosenoyl-CoA + NADP+ in the cytosol. very-long-chain enoyl-CoA reductase (trans,cis-2,17-hexacosadienoyl-CoA) (EC 1.3.1.93), encoded by TECR or TECRL. PMID 10970790.
- cis-vaccenoyl-CoA + H+ + malonyl-CoA => 3-oxo-13-cis-eicosenoyl-CoA + CO2 + CoA in the cytosol. very-long-chain 3-oxoacyl-CoA synthase (cis-vaccenoyl-CoA) (EC 2.3.1.199), encoded by ELOVL5 or ELOVL1 or ELOVL4 or ELOVL3 or ELOVL7 or ELOVL6 or ELOVL2. PMID 10970790.
- 3-oxo-13-cis-eicosenoyl-CoA + H+ + NADPH => 3(S)-hydroxy-13-cis-eicosenoyl-CoA + NADP+ in the cytosol. hydroxysteroid 17-beta dehydrogenase (3-oxo-13-cis-eicosenoyl-CoA) (EC 1.1.1.330), encoded by HSD17B12. PMID 10970790.
- 3(S)-hydroxy-13-cis-eicosenoyl-CoA => H2O + trans,cis-2,13-eicosadienoyl-CoA in the cytosol. very-long-chain (3R)-3-hydroxyacyl-CoA dehydratase (EC 4.2.1.134), encoded by HACD3 or HIGD2A or HACD1 or HACD4 or HACD2. PMID 10970790.
- H+ + NADPH + trans,cis-2,13-eicosadienoyl-CoA => (13Z)-eicosenoyl-CoA + NADP+ in the cytosol. very-long-chain enoyl-CoA reductase (trans,cis-2,13-eicosadienoyl-CoA) (EC 1.3.1.93), encoded by TECR or TECRL. PMID 10970790.
- (7Z)-octadecenoyl-CoA + H+ + malonyl-CoA => 3-oxo-9-cis-eicosenoyl-CoA + CO2 + CoA in the cytosol. very-long-chain 3-oxoacyl-CoA synthase ((7Z)-octadecenoyl-CoA) (EC 2.3.1.199), encoded by ELOVL5 or ELOVL1 or ELOVL4 or ELOVL3 or ELOVL7 or ELOVL6 or ELOVL2. PMID 10970790.
- 3-oxo-9-cis-eicosenoyl-CoA + H+ + NADPH => 3(S)-hydroxy-9-cis-eicosenoyl-CoA + NADP+ in the cytosol. hydroxysteroid 17-beta dehydrogenase (3-oxo-9-cis-eicosenoyl-CoA) (EC 1.1.1.330), encoded by HSD17B12. PMID 10970790.
- 3(S)-hydroxy-9-cis-eicosenoyl-CoA => H2O + trans,cis-2,9-eicosadienoyl-CoA in the cytosol. very-long-chain (3R)-3-hydroxyacyl-CoA dehydratase (EC 4.2.1.134), encoded by HACD3 or HIGD2A or HACD1 or HACD4 or HACD2. PMID 10970790.
- H+ + NADPH + trans,cis-2,9-eicosadienoyl-CoA => 9-eicosenoyl-CoA + NADP+ in the cytosol. very-long-chain enoyl-CoA reductase (trans,cis-2,9-eicosadienoyl-CoA) (EC 1.3.1.93), encoded by TECR or TECRL. PMID 10970790.
- 9-eicosenoyl-CoA + H+ + malonyl-CoA => 3-oxo-11cis-docosenoyl-CoA + CO2 + CoA in the cytosol. very-long-chain 3-oxoacyl-CoA synthase (9-eicosenoyl-CoA) (EC 2.3.1.199), encoded by ELOVL5 or ELOVL1 or ELOVL4 or ELOVL3 or ELOVL7 or ELOVL6 or ELOVL2. PMID 10970790.
- 3-oxo-11cis-docosenoyl-CoA + H+ + NADPH => 3(S)-hydroxy-11-cis-docosenoyl-CoA + NADP+ in the cytosol. hydroxysteroid 17-beta dehydrogenase (3-oxo-11cis-docosenoyl-CoA) (EC 1.1.1.330), encoded by HSD17B12. PMID 10970790.
- 3(S)-hydroxy-11-cis-docosenoyl-CoA => H2O + trans,cis-2,11-docosadienoyl-CoA in the cytosol. very-long-chain (3R)-3-hydroxyacyl-CoA dehydratase (EC 4.2.1.134), encoded by HACD3 or HIGD2A or HACD1 or HACD4 or HACD2. PMID 10970790.
- H+ + NADPH + trans,cis-2,11-docosadienoyl-CoA => (11Z)-docosenoyl-CoA + NADP+ in the cytosol. very-long-chain enoyl-CoA reductase (trans,cis-2,11-docosadienoyl-CoA) (EC 1.3.1.93), encoded by TECR or TECRL. PMID 10970790.
- (6Z,9Z)-octadecadienoyl-CoA + H+ + malonyl-CoA => 3-oxo-eicosadienoyl-CoA + CO2 + CoA in the cytosol. very-long-chain 3-oxoacyl-CoA synthase ((6Z,9Z)-octadecadienoyl-CoA) (EC 2.3.1.199), encoded by ELOVL5 or ELOVL1 or ELOVL4 or ELOVL3 or ELOVL7 or ELOVL6 or ELOVL2. PMID 10970790.
- 3-oxo-eicosadienoyl-CoA + H+ + NADPH => 3(S)-hydroxy-3-oxo-eicosadienoyl-CoA + NADP+ in the cytosol. hydroxysteroid 17-beta dehydrogenase (3-oxo-eicosadienoyl-CoA) (EC 1.1.1.330), encoded by HSD17B12. PMID 10970790.
- 3(S)-hydroxy-3-oxo-eicosadienoyl-CoA => H2O + trans,cis-2,8,11-eicosatrienoyl-CoA in the cytosol. very-long-chain (3R)-3-hydroxyacyl-CoA dehydratase (EC 4.2.1.134), encoded by HACD3 or HIGD2A or HACD1 or HACD4 or HACD2. PMID 10970790.
- H+ + NADPH + trans,cis-2,8,11-eicosatrienoyl-CoA => (8Z,11Z)-eicosadienoyl-CoA + NADP+ in the cytosol. very-long-chain enoyl-CoA reductase (trans,cis-2,8,11-eicosatrienoyl-CoA) (EC 1.3.1.93), encoded by TECR or TECRL. PMID 10970790.